ethanol degradation I in an organism or community that the file does not name
Subsystem of Rectum.out.p_ctg.gfa.seq.fa.len.circular.fa.047 (ParkinsonLab/ChickenGIT_modeling), a genome-scale metabolic model of an organism or community that the file does not name. It holds 17 reactions and 1 gene.

reaction | equation | compartment | EC | gene rule | PMID
Ethanol:NAD+ oxidoreductase | NAD + Ethanol <-> H+ + NADH + Acetaldehyde | cytosol | 1.1.1.1 | Rectum_out_p_ctg_gfa_seq_fa_len_circular_1580311_1581453 | -
Glycerol:NAD+ oxidoreductase | NAD + Glycerol <-> H+ + NADH + D-Glyceraldehyde | cytosol | 1.1.1.1 | Rectum_out_p_ctg_gfa_seq_fa_len_circular_1580311_1581453 | -
Retinol:NAD+ oxidoreductase | NAD + Retinol <-> H+ + NADH + Retinal | cytosol | 1.1.1.1 | Rectum_out_p_ctg_gfa_seq_fa_len_circular_1580311_1581453 | -
Propane-1,3-diol:NAD+ 1-oxidoreductase | H+ + NADH + Propanal <-> NAD + Optal | cytosol | 1.1.1.1 | Rectum_out_p_ctg_gfa_seq_fa_len_circular_1580311_1581453 | -
Phenylethylalcohol:NAD+ oxidoreductase | NAD + 2-phenylethanol <-> H+ + NADH + alpha-Tolualdehyde | cytosol | 1.1.1.1 | Rectum_out_p_ctg_gfa_seq_fa_len_circular_1580311_1581453 | -
4-Hydroxyphenylethanol:NAD+ oxidoreductase | NAD + Tyrosol <-> H+ + NADH + 4-Hydroxyphenylacetaldehyde | cytosol | 1.1.1.1 | Rectum_out_p_ctg_gfa_seq_fa_len_circular_1580311_1581453 | -
rxn03282 | NAD + 5beta-Cholestane-3alpha,7alpha,26-triol <-> H+ + NADH + 3alpha,7alpha-Dihydroxy-5beta-cholestan-26-al | cytosol | 1.1.1.1 | Rectum_out_p_ctg_gfa_seq_fa_len_circular_1580311_1581453 | -
3,4-Dihydroxyphenylethyleneglycol:NAD+ oxidoreductase | NAD + 3,4-Dihydroxyphenylethyleneglycol <-> H+ + NADH + 3,4-Dihydroxymandelaldehyde | cytosol | 1.1.1.1 | Rectum_out_p_ctg_gfa_seq_fa_len_circular_1580311_1581453 | -
3-Methylbutanol:NAD(P) oxidoreductase | NAD + Isoamyl alcohol <-> H+ + NADH + 3-Methylbutanal | cytosol | 1.1.1.1 | Rectum_out_p_ctg_gfa_seq_fa_len_circular_1580311_1581453 | -
1-hydroxymethylnaphthalene:NAD+ oxidoreductase | NAD + 1-Naphthalenemethanol <-> H+ + NADH + 1-Naphthaldehyde | cytosol | 1.1.1.1 | Rectum_out_p_ctg_gfa_seq_fa_len_circular_1580311_1581453 | -
(2-naphthyl)methanol:NAD+ oxidoreductase | NAD + (2-Naphthyl)methanol <-> H+ + NADH + 2-Naphthaldehyde | cytosol | 1.1.1.1 | Rectum_out_p_ctg_gfa_seq_fa_len_circular_1580311_1581453 | -
Trichloroethanol:NAD+ oxidoreductase | H+ + NADH + Chloral hydrate -> H2O + NAD + Trichloroethanol | cytosol | 1.1.1.1 | Rectum_out_p_ctg_gfa_seq_fa_len_circular_1580311_1581453 | -
alcophosphamide:NAD+ oxidoreductase | H+ + NADH + Aldophosphamide <-> NAD + Alcophosphamide | cytosol | 1.1.1.1 | Rectum_out_p_ctg_gfa_seq_fa_len_circular_1580311_1581453 | -
2-phenyl-1,3-propanediol monocarbamate:NAD+ oxidoreductase | NAD + 2-Phenyl-1,3-propanediol monocarbamate <-> H+ + NADH + 3-Carbamoyl-2-phenylpropionaldehyde | cytosol | 1.1.1.1 | Rectum_out_p_ctg_gfa_seq_fa_len_circular_1580311_1581453 | -
4-hydroxy-5-phenyltetrahydro-1,3-oxazin-2-one:NAD+ oxidoreductase | NAD + 4-Hydroxy-5-phenyltetrahydro-1,3-oxazin-2-one <-> H+ + NADH + 5-Phenyl-1,3-oxazinane-2,4-dione | cytosol | 1.1.1.1 | Rectum_out_p_ctg_gfa_seq_fa_len_circular_1580311_1581453 | -
trans-3-Chloro-2-propene-1-ol:NAD+ oxidoreductase | NAD + trans-3-Chloro-2-propene-1-ol <-> H+ + NADH + 3-Chloroallyl aldehyde | cytosol | 1.1.1.1 | Rectum_out_p_ctg_gfa_seq_fa_len_circular_1580311_1581453 | -
cis-3-Chloro-2-propene-1-ol:NAD+ oxidoreductase | NAD + cis-3-Chloro-2-propene-1-ol <-> H+ + NADH + cis-3-Chloroallyl aldehyde | cytosol | 1.1.1.1 | Rectum_out_p_ctg_gfa_seq_fa_len_circular_1580311_1581453 | -